One subsystem of bin23.fa_assembly.RAST.mdl (vicru93/Community-scale-metabolic-modelling-in-AD), a genome-scale metabolic model of an organism or community that the file does not name: 8 reactions and 8 genes.
The model file names no subsystems; reactions are grouped by the subsystem or pathway that their identifiers have in BiGG, VMH, KEGG or MetaCyc, so a group may be only a fragment of its pathway.

reaction | equation | compartment | EC | gene rule | PMID
L-Tyrosine:2-oxoglutarate aminotransferase | 2-Oxoglutarate + L-Tyrosine <-> L-Glutamate + p-hydroxyphenylpyruvate | cytosol | 2.6.1.1, 2.6.1.57, 2.6.1.9, 2.6.1.5 | (bin23.fa_assembly.RAST.CDS.2255_mRNA and bin23.fa_assembly.RAST.CDS.2255) or (bin23.fa_assembly.RAST.CDS.1528 and bin23.fa_assembly.RAST.CDS.440 and bin23.fa_assembly.RAST.CDS.440_mRNA and bin23.fa_assembly.RAST.CDS.1528_mRNA) | -
(1R,6R)-6-hydroxy-2-succinylcyclohexa-2,4-diene-1-carboxylate hydrolyase (2-succinylbenzoate-forming) | SHCHC -> H2O + Succinylbenzoate | cytosol | 4.2.1.113 | bin23.fa_assembly.RAST.CDS.2042_mRNA and bin23.fa_assembly.RAST.CDS.2042 | -
O-Succinylbenzoate:CoA ligase (AMP-forming) | ATP + CoA + Succinylbenzoate -> PPi + AMP + H+ + Succinylbenzoyl-CoA | cytosol | 6.2.1.26 | - | -
O-Succinylbenzoyl-CoA 1,4-dihydroxy-2-naphthoate-lyase | Succinylbenzoyl-CoA -> CoA + 1-4-Dihydroxy-2-naphthoate | cytosol | 4.1.3.36 | - | -
all-trans-octaprenyl-diphosphate:4-hydroxybenzoate 3-octaprenyltransferase | 4-Hydroxybenzoate + Farnesylfarnesylgeraniol -> 3-Octaprenyl-4-hydroxybenzoate + PPi + H+ | cytosol | 2.5.1.39, 2.5.1.- | - | -
3-octaprenyl-4-hydroxybenzoate carboxy-lyase | H+ + 3-Octaprenyl-4-hydroxybenzoate -> CO2 + 2-Octaprenylphenol | cytosol | 4.1.1.- | - | -
Chorismate hydroxymutase | Chorismate -> Isochorismate | cytosol | 5.4.4.2, 5.4.99.6 | - | -
S-adenosyl-L-methionine:3-(all-trans-octaprenyl)benzene-1,2-diol 2-O-methyltransferase | S-Adenosyl-L-methionine + 2-Octaprenyl-6-hydroxyphenol -> S-Adenosyl-homocysteine + H+ + 2-Octaprenyl-6-methoxyphenol | cytosol | 2.1.1.222 | - | -

Genes: bin23.fa_assembly.RAST.CDS.2255_mRNA, bin23.fa_assembly.RAST.CDS.2255, bin23.fa_assembly.RAST.CDS.1528, bin23.fa_assembly.RAST.CDS.440, bin23.fa_assembly.RAST.CDS.440_mRNA, bin23.fa_assembly.RAST.CDS.1528_mRNA, bin23.fa_assembly.RAST.CDS.2042_mRNA, bin23.fa_assembly.RAST.CDS.2042

Subsystem: Ubiquinone and other terpenoid-quinone biosynthesis